Pathway: Sulfur cycle - Riemerella anatipestifer ATCC 11845 = DSM 15868
KEGG pathway ran01320
Organism: Riemerella anatipestifer ATCC 11845 = DSM 15868 (Prokaryotes > Bacteria > Bacteroidota > Riemerella)
Derived from the reference map by orthology, which does not show that the pathway is active here.
Class: Pathway map

Sulfur is one of the six most common chemical elements CHNOPS that constitute living organisms. This map shows a biogeochemical cycle of sulfur compounds and how different microorganisms are responsible for chemical transformations under different environments including atmospheric, hydrospheric and lithospheric environments. Details of chemical reactions and responsible enzymes are shown in map00920 for Sulfur metabolism. Here chemical transformations are represented by KEGG modules, including sulfur reduction from elemental sulfur to hydrogen sulfide by sulfur-reducing bacteria and archaea, sulfide oxidation from hydrogen sulfide to elemental sulfur by sulfur-oxidizing phototrophs, sulfur oxidataion from thiosulfate to sulfate by sulfur-oxidizing chemotrophs, dissimilatory sulfate reduction by sulfate-reducing bacteria and archaea, and assimilatory sulfate reduction by both prokaryotes and eukaryotes excluding animals.

Reactions
- Sulfite => Hydrogen sulfide. Hydrogen sulfide + 3 NADP+ + 3 H2O <=> Sulfite + 3 NADPH + 3 H+ (R00858, EC 1.8.1.2). Catalysed by sulfite reductase (NADPH) flavoprotein alpha-component: Riean_1684.
- Hydrogen sulfide => L-Cysteine. O-Acetyl-L-serine + Hydrogen sulfide <=> L-Cysteine + Acetate (R00897, EC 2.5.1.47). Catalysed by cysteine synthase: Riean_1629.

Modules complete in this genome
- Cysteine biosynthesis, serine => cysteine (M00021)
